De Novo Triacylglycerol Biosynthesis TG(14:0/22:0/22:6(4Z,7Z,10Z,13Z,16Z,19Z)) (SMP0016355, PW017230)

Organism: Homo sapiens
Category: Metabolite Pathway / Metabolic

Summary:
A triglyceride (TG, triacylglycerol, TAG, or triacylglyceride) is an ester derived from glycerol and three fatty acids. Triglycerides are the main constituents of body fat in humans and other animals, as well as vegetable fat. They are also present in the blood to enable the bidirectional transference of adipose fat and blood glucose from the liver, and are a major component of human skin oils. (Wikipedia) De novo biosynthesis of triglycerides is also known as the phosphatidic acid pathway, and it is mainly associated with the liver and adipose tissue. All membrane-localized enzymes are coloured dark green in the image. First, dihydroxyacetone phosphate (or glycerone phosphate) from glycolysis is used by the cytosolic enzyme glycerol-3-phosphate dehydrogenase [NAD(+)] to synthesize sn-glycerol 3-phosphate. Second, the mitochondrial outer membrane enzyme glycerol-3-phosphate acyltransferase esterifies an acyl-group to the sn-1 position of sn-glycerol 3-phosphate to form 1-acyl-sn-glycerol 3-phosphate (lysophosphatidic acid or LPA). The next three steps are localized to the endoplasmic reticulum membrane. The enzyme 1-acyl-sn-glycerol-3-phosphate acyltransferase converts LPA into phosphatidic acid (1,2-diacyl-sn-glycerol 3-phosphate) by esterifying an acyl-group to the sn-2 position of the glycerol backbone. Next, magnesium-dependent phosphatidate phosphatase catalyzes the conversion of phosphatidic acid into diacylglycerol. Last, the enzyme diacylglycerol O-acyltransferase synthesizes triacylglycerol from diacylglycerol and a fatty acyl-CoA.

Proteins:
Glycerol-3-phosphate acyltransferase 1, mitochondrial (GPAM, Q9HCL2); Glycerol-3-phosphate dehydrogenase [NAD(+)], cytoplasmic (GPD1, P21695); 1-acyl-sn-glycerol-3-phosphate acyltransferase alpha (AGPAT1, Q99943); Diacylglycerol O-acyltransferase 1 (DGAT1, O75907); Phosphatidate phosphatase LPIN1 (LPIN1, Q14693)

Metabolites:
Coenzyme A; DG(14:0/22:0/0:0); Dihydroxyacetone phosphate; Docosahexaenoyl-CoA; Docosanoyl-CoA; Glycerol 3-phosphate; Hydrogen Ion; LPA(14:0/0:0); NAD; NADH; PA(14:0/22:0); Phosphate; TG(14:0/22:0/22:6(4Z,7Z,10Z,13Z,16Z,19Z)); Tetradecanoyl-CoA; Water

Reactions and transport:
1. NADH + Dihydroxyacetone phosphate + Hydrogen Ion => NAD + Glycerol 3-phosphate; catalysed by Glycerol-3-phosphate dehydrogenase [NAD(+)], cytoplasmic (GPD1)
2. Tetradecanoyl-CoA + Glycerol 3-phosphate => Coenzyme A + LPA(14:0/0:0); catalysed by Glycerol-3-phosphate acyltransferase 1, mitochondrial (GPAM)
3. LPA(14:0/0:0) + Docosanoyl-CoA => Coenzyme A + PA(14:0/22:0); catalysed by 1-acyl-sn-glycerol-3-phosphate acyltransferase alpha (AGPAT1)
4. Water + PA(14:0/22:0) => DG(14:0/22:0/0:0) + Phosphate; catalysed by Phosphatidate phosphatase LPIN1 (LPIN1)
5. DG(14:0/22:0/0:0) + Docosahexaenoyl-CoA => Coenzyme A + TG(14:0/22:0/22:6(4Z,7Z,10Z,13Z,16Z,19Z)); catalysed by Diacylglycerol O-acyltransferase 1 (DGAT1)

Linked pathways:
Glycolysis via Dihydroxyacetone phosphate

References:
PMID 18238778, PMID 21873652, PMID 16214399, PMID 8944226, PMID 24549054, PMID 7772607, PMID 14702039, PMID 17974005